Glycerophospholipid metabolism in Caldibacillus thermoamylovorans (part 2 of 2)
Subsystem of Bacillus_thermoamylovorans (opencobra/cobratoolbox), a genome-scale metabolic model of Caldibacillus thermoamylovorans. It holds 183 reactions and 25 genes.

94. isotetradecanoyl-glycerol-3-phosphate O-acyltransferase (G3PATI14)
   proton + fa1coa,Iso-C14:0 CoA Isotetradecanoyl-CoA + Glycerol 3-phosphate -> Coenzyme A + 1-isotetradecanoyl-sn-glycerol 3-phosphate (12-methyl-tridecanoyl, iso-C14)  (cytosol)
   Genes: (g.239847.CDS.1060 or g.239847.CDS.892) and (g.239847.CDS.1228 or g.239847.CDS.1285)

95. isotetradecanoyl-1-acylglycerol-3-phosphate O-acyltransferase (ACOAAGPATI14)
   fa1coa,Iso-C14:0 CoA Isotetradecanoyl-CoA + 1-isotetradecanoyl-sn-glycerol 3-phosphate (12-methyl-tridecanoyl, iso-C14) -> proton + Coenzyme A + 1,2-diisotetradecanoyl-sn-glycerol 3-phosphate (12-methyl-tridecanoyl, iso-C14)  (cytosol)
   Genes: g.239847.CDS.2589 or g.239847.CDS.2974

96. isotetradecanoyl-phosphatidate cytidylyltransferase (DASYNI14)
   proton + 1,2-diisotetradecanoyl-sn-glycerol 3-phosphate (12-methyl-tridecanoyl, iso-C14) + CTP -> Diphosphate + CDP-1,2-diisotetradecanoylglycerol (12-methyl-tridecanoyl, iso-C14)  (cytosol)
   Genes: g.239847.CDS.1954

97. isotetradecanoyl-CDPdiacylglycerolsn-glycerol-3-phosphate 3-phosphatidyltransferase (PGSAI14)
   CDP-1,2-diisotetradecanoylglycerol (12-methyl-tridecanoyl, iso-C14) + Glycerol 3-phosphate -> proton + CMP + Phosphatidylglycerophosphate (12-methyltridecanoyl, iso-C14)  (cytosol)
   Genes: g.239847.CDS.1102

98. isotetradecanoyl-CDPdiacylglycerol-serine O-phosphatidyltransferase (PSSAI14)
   L-serine + CDP-1,2-diisotetradecanoylglycerol (12-methyl-tridecanoyl, iso-C14) -> proton + CMP + Phosphatidylserine (12-methyl-tridecanoyl, iso-C14)  (cytosol)
   Genes: g.239847.CDS.2573

99. isotetradecanoyl-phosphatidylserine decarboxylase (PSDI14)
   proton + Phosphatidylserine (12-methyl-tridecanoyl, iso-C14) -> carbon dioxide + Phosphatidylethanolamine (12-methyl-tridecanoyl, iso-C14)  (cytosol)
   Genes: g.239847.CDS.2524

100. isopentadecanoyl-glycerol-3-phosphate O-acyltransferase (G3PATI15)
   proton + fa3coa,Iso-C15:0 CoA Isopentadecanoyl-CoA + Glycerol 3-phosphate -> Coenzyme A + 1-isopentadecanoyl-sn-glycerol 3-phosphate (13-methyl-tetradecanoyl, iso-C15)  (cytosol)
   Genes: (g.239847.CDS.892 or g.239847.CDS.1060) and (g.239847.CDS.1285 or g.239847.CDS.1228)

101. isopentadecanoyl-1-acylglycerol-3-phosphate O-acyltransferase (ACOAAGPATI15)
   fa3coa,Iso-C15:0 CoA Isopentadecanoyl-CoA + 1-isopentadecanoyl-sn-glycerol 3-phosphate (13-methyl-tetradecanoyl, iso-C15) -> proton + Coenzyme A + 1,2-diisopentadecanoyl-sn-glycerol 3-phosphate (13-methyl-tetradecanoyl, iso-C15)  (cytosol)
   Genes: g.239847.CDS.2974 or g.239847.CDS.2589

102. isopentadecanoyl-phosphatidate cytidylyltransferase (DASYNI15)
   proton + 1,2-diisopentadecanoyl-sn-glycerol 3-phosphate (13-methyl-tetradecanoyl, iso-C15) + CTP -> Diphosphate + CDP-1,2-diisopentadecanoylglycerol (13-methyl-tetradecanoyl, iso-C15)  (cytosol)
   Genes: g.239847.CDS.1954

103. isopentadecanoyl-CDPdiacylglycerolsn-glycerol-3-phosphate 3-phosphatidyltransferase (PGSAI15)
   CDP-1,2-diisopentadecanoylglycerol (13-methyl-tetradecanoyl, iso-C15) + Glycerol 3-phosphate -> proton + CMP + Phosphatidylglycerophosphate (13-methyltetradecanoyl, iso-C15)  (cytosol)
   Genes: g.239847.CDS.1102

104. isopentadecanoyl-CDPdiacylglycerol-serine O-phosphatidyltransferase (PSSAI15)
   L-serine + CDP-1,2-diisopentadecanoylglycerol (13-methyl-tetradecanoyl, iso-C15) -> proton + CMP + Phosphatidylserine (13-methyl-tetradecanoyl, iso-C15)  (cytosol)
   Genes: g.239847.CDS.2573

105. isopentadecanoyl-phosphatidylserine decarboxylase (PSDI15)
   proton + Phosphatidylserine (13-methyl-tetradecanoyl, iso-C15) -> carbon dioxide + Phosphatidylethanolamine (13-methyl-tetradecanoyl, iso-C15)  (cytosol)
   Genes: g.239847.CDS.2524

106. isohexadecanoyl-glycerol-3-phosphate O-acyltransferase (G3PATI16)
   proton + fa6coa,Iso-C16:0 CoA Isohexadecanoyl-CoA + Glycerol 3-phosphate -> Coenzyme A + 1-isohexadecanoyl-sn-glycerol 3-phosphate (14-methyl-pentadecanoyl, iso-C16)  (cytosol)
   Genes: (g.239847.CDS.1285 or g.239847.CDS.1228) and (g.239847.CDS.1060 or g.239847.CDS.892)

107. isohexadecanoyl-1-acylglycerol-3-phosphate O-acyltransferase (ACOAAGPATI16)
   fa6coa,Iso-C16:0 CoA Isohexadecanoyl-CoA + 1-isohexadecanoyl-sn-glycerol 3-phosphate (14-methyl-pentadecanoyl, iso-C16) -> proton + Coenzyme A + 1,2-diisohexadecanoyl-sn-glycerol 3-phosphate (14-methyl-pentadecanoyl, iso-C16)  (cytosol)
   Genes: g.239847.CDS.2974 or g.239847.CDS.2589

108. isohexadecanoyl-phosphatidate cytidylyltransferase (DASYNI16)
   proton + 1,2-diisohexadecanoyl-sn-glycerol 3-phosphate (14-methyl-pentadecanoyl, iso-C16) + CTP -> Diphosphate + CDP-1,2-diisohexadecanoylglycerol (14-methyl-pentadecanoyl, iso-C16)  (cytosol)
   Genes: g.239847.CDS.1954

109. isohexadecanoyl-CDPdiacylglycerolsn-glycerol-3-phosphate 3-phosphatidyltransferase (PGSAI16)
   CDP-1,2-diisohexadecanoylglycerol (14-methyl-pentadecanoyl, iso-C16) + Glycerol 3-phosphate -> proton + CMP + Phosphatidylglycerophosphate (14-methylpentadecanoyl, iso-C16)  (cytosol)
   Genes: g.239847.CDS.1102

110. isohexadecanoyl-CDPdiacylglycerol-serine O-phosphatidyltransferase (PSSAI16)
   L-serine + CDP-1,2-diisohexadecanoylglycerol (14-methyl-pentadecanoyl, iso-C16) -> proton + CMP + Phosphatidylserine (14-methyl-pentadecanoyl, iso-C16)  (cytosol)
   Genes: g.239847.CDS.2573

111. isohexadecanoyl-phosphatidylserine decarboxylase (PSDI16)
   proton + Phosphatidylserine (14-methyl-pentadecanoyl, iso-C16) -> carbon dioxide + Phosphatidylethanolamine (14-methyl-pentadecanoyl, iso-C16)  (cytosol)
   Genes: g.239847.CDS.2524

112. isoheptadecanoyl-glycerol-3-phosphate O-acyltransferase (G3PATI17)
   fa11coa, Iso-C17:0 CoA Isoheptadecanoyl-CoA + Glycerol 3-phosphate -> Coenzyme A + 1-isoheptadecanoyl-sn-glycerol 3-phosphate (15-methyl-hexadecanoyl, iso-C17)  (cytosol)
   Genes: (g.239847.CDS.1285 or g.239847.CDS.1228) and (g.239847.CDS.1060 or g.239847.CDS.892)

113. isoheptadecanoyl-1-acylglycerol-3-phosphate O-acyltransferase (ACOAAGPATI17)
   fa11coa, Iso-C17:0 CoA Isoheptadecanoyl-CoA + 1-isoheptadecanoyl-sn-glycerol 3-phosphate (15-methyl-hexadecanoyl, iso-C17) -> Coenzyme A + 1,2-diisoheptadecanoyl-sn-glycerol 3-phosphate (15-methyl-hexadecanoyl, iso-C17)  (cytosol)
   Genes: g.239847.CDS.2589 or g.239847.CDS.2974

114. isoheptadecanoyl-phosphatidate cytidylyltransferase (DASYNI17)
   proton + 1,2-diisoheptadecanoyl-sn-glycerol 3-phosphate (15-methyl-hexadecanoyl, iso-C17) + CTP -> Diphosphate + CDP-1,2-diisoheptadecanoylglycerol (15-methyl-hexadecanoyl, iso-C17)  (cytosol)
   Genes: g.239847.CDS.1954

115. isoheptadecanoyl-CDPdiacylglycerolsn-glycerol-3-phosphate 3-phosphatidyltransferase (PGSAI17)
   CDP-1,2-diisoheptadecanoylglycerol (15-methyl-hexadecanoyl, iso-C17) + Glycerol 3-phosphate -> proton + CMP + Phosphatidylglycerophosphate (15-methyl-hexadecanoyl, iso-C17)  (cytosol)
   Genes: g.239847.CDS.1102

116. isoheptadecanoyl-Phosphatidylglycerophosphate phosphohydrolase (PGPPI17)
   Water + Phosphatidylglycerophosphate (15-methyl-hexadecanoyl, iso-C17) -> hydrogenphosphate + Phosphatidylglycerol (15-methyl-hexadecanoyl, iso-C17)  (cytosol)
   Genes: unknown gene

117. isoheptadecanoyl-CDPdiacylglycerol-serine O-phosphatidyltransferase (PSSAI17)
   L-serine + CDP-1,2-diisoheptadecanoylglycerol (15-methyl-hexadecanoyl, iso-C17) -> proton + CMP + Phosphatidylserine (15-methyl-hexadecanoyl, iso-C17)  (cytosol)
   Genes: g.239847.CDS.2573

118. isoheptadecanoyl-phosphatidylserine decarboxylase (PSDI17)
   proton + Phosphatidylserine (15-methyl-hexadecanoyl, iso-C17) -> carbon dioxide + Phosphatidylethanolamine (15-methyl-hexadecanoyl, iso-C17)  (cytosol)
   Genes: g.239847.CDS.2524

119. isoheptadecanoyl-phosphatidic acid phosphatase (PAI17P)
   Water + 1,2-diisoheptadecanoyl-sn-glycerol 3-phosphate (15-methyl-hexadecanoyl, iso-C17) -> hydrogenphosphate + 1,2-Diisoheptadecanoyl-sn-glycerol  (cytosol)

120. isoheptadecanoyl-Diacylglycerol kinase (IHDGK)
   ATP + 1,2-Diisoheptadecanoyl-sn-glycerol -> proton + ADP + 1,2-diisoheptadecanoyl-sn-glycerol 3-phosphate (15-methyl-hexadecanoyl, iso-C17)  (cytosol)
   Genes: g.239847.CDS.2521

121. glycerol-3-phosphate cytidylyltransferase (G3PCT), EC 2.7.7.39
   proton + CTP + Glycerol 3-phosphate -> Diphosphate + CDPglycerol  (cytosol)
   Genes: unknown gene

122. glycerol-3-phosphate dehydrogenase (NAD) (G3PD1), EC 1.1.1.8, 1.1.1.94
   Nicotinamide adenine dinucleotide + Glycerol 3-phosphate <-> proton + Nicotinamide adenine dinucleotide - reduced + Dihydroxyacetone phosphate  (cytosol)
   Genes: g.239847.CDS.2948 or g.239847.CDS.2948

123. alkaline phosphatase (ALKP), EC 3.1.3, 3.1.3.1, 3.1.3.2
   Water + Dihydroxyacetone phosphate -> hydrogenphosphate + glycerone  (cytosol)
   Genes: g.239847.CDS.230

124. glycerol-3-phosphate dehydrogenase (NADP) (G3PD2), EC 1.1.1.94
   Nicotinamide adenine dinucleotide phosphate + Glycerol 3-phosphate <-> proton + Nicotinamide adenine dinucleotide phosphate - reduced + Dihydroxyacetone phosphate  (cytosol)
   Genes: g.239847.CDS.2948 or g.239847.CDS.2948

125. glycerol-3-phosphate dehydrogenase (ubiquinone-8) (G3PD5)
   Ubiquinone-8 + Glycerol 3-phosphate -> Dihydroxyacetone phosphate + Ubiquinol-8  (cytosol)
   Genes: g.239847.CDS.3050

126. glycerol-3-phosphate dehydrogenase (menaquinone-8) (G3PD6)
   Menaquinone 8 + Glycerol 3-phosphate -> Dihydroxyacetone phosphate + Menaquinol 8  (cytosol)
   Genes: g.239847.CDS.3050

127. glycerol-3-phosphate dehydrogenase (demethylmenaquinone-8) (G3PD7), EC 1.1.99.5
   2-Demethylmenaquinone 8 + Glycerol 3-phosphate -> Dihydroxyacetone phosphate + 2-Demethylmenaquinol 8  (cytosol)
   Genes: g.239847.CDS.3050

128. glycerol 3 phosphate dehydrogenase FAD irreversible (G3PD8i)
   Flavin adenine dinucleotide oxidized + Glycerol 3-phosphate -> Flavin adenine dinucleotide reduced + Dihydroxyacetone phosphate  (cytosol)
   Genes: g.239847.CDS.3050

129. Phosphatidylserine syntase (n-C18:0) (PSSA180), EC 2.7.8.8
   L-serine + CDP-1,2-dioctadecanoylglycerol -> proton + CMP + phosphatidylserine (dioctadecanoyl, n-C18:0)  (cytosol)
   Genes: g.239847.CDS.2573

130. Phosphatidylserine decarboxylase (n-C18:0) (PSD180), EC 4.1.1.65
   proton + phosphatidylserine (dioctadecanoyl, n-C18:0) -> carbon dioxide + phosphatidylethanolamine (dioctadecanoyl, n-C18:0)  (cytosol)
   Genes: g.239847.CDS.2524

131. anteisopentadecanoyl-UDP-glucosyltransferase (monoglucosyl) (AIPDUDPMG)
   UDPglucose + 1,2-Dianteisopentadecanoyl-sn-glycerol <-> proton + UDP + Monoglucosyl-1,2 dianteisopentadecanoylglycerol  (cytosol)
   Genes: g.239847.CDS.2327

132. anteisopentadecanoyl-UDP-glucosyltransferase (diglucosyl) (AIPDUDPG)
   UDPglucose + Monoglucosyl-1,2 dianteisopentadecanoylglycerol <-> proton + UDP + Diglucosyl-1,2 dianteisopentadecanoylglycerol  (cytosol)
   Genes: g.239847.CDS.2327

133. apolipoprotein N acyl transferase (APAT)
   Water + 2,3,4,5-Tetrahydrodipicolinate + Acetyl-CoA <-> Coenzyme A + N Acetyl L 2 amino 6 oxopimelate  (cytosol)
   Genes: g.239847.CDS.1141

134. diacylglycerol kinase (n-C12:0) (DAGK120)
   ATP + 1,2-Diacyl-sn-glycerol (didodecanoyl, n-C12:0) -> proton + ADP + 1,2-didodecanoyl-sn-glycerol 3-phosphate  (cytosol)
   Genes: g.239847.CDS.2521

135. diacylglycerol kinase (n-C14:0) (DAGK140)
   ATP + 1,2-Diacyl-sn-glycerol (ditetradecanoyl, n-C14:0) -> proton + ADP + 1,2-ditetradecanoyl-sn-glycerol 3-phosphate  (cytosol)
   Genes: g.239847.CDS.2521

136. diacylglycerol kinase (n-C14:1) (DAGK141)
   ATP + 1,2-Diacyl-sn-glycerol (ditetradec-7-enoyl, n-C14:1) -> proton + ADP + 1,2-ditetradec-7-enoyl-sn-glycerol 3-phosphate  (cytosol)
   Genes: g.239847.CDS.2521

137. diacylglycerol kinase (n-C16:0) (DAGK160), EC 2.7.1.107
   ATP + 1,2-Diacyl-sn-glycerol (dihexadecanoyl, n-C16:0) -> proton + ADP + 1,2-dihexadecanoyl-sn-glycerol 3-phosphate  (cytosol)
   Genes: g.239847.CDS.2521

138. diacylglycerol kinase (n-C16:1) (DAGK161)
   ATP + 1,2-Diacyl-sn-glycerol (dihexadec-9-enoyl, n-C16:1) -> proton + ADP + 1,2-dihexadec-9-enoyl-sn-glycerol 3-phosphate  (cytosol)
   Genes: g.239847.CDS.2521

139. diacylglycerol kinase (n-C18:1) (DAGK181)
   ATP + 1,2-Diacyl-sn-glycerol (dioctadec-11-enoyl, n-C18:1) -> proton + ADP + 1,2-dioctadec-11-enoyl-sn-glycerol 3-phosphate  (cytosol)
   Genes: g.239847.CDS.2521

140. Glycerophosphodiester phosphodiesterase (Glycerophosphocholine) (GPDDA1), EC 3.1.4.2, 3.1.4.46
   Water + sn-Glycero-3-phosphocholine -> proton + Choline + Glycerol 3-phosphate  (cytosol)
   Genes: g.239847.CDS.538 or g.239847.CDS.2268

141. Choline kinase (CHOLK), EC 2.7.1.32
   ATP + Choline -> proton + ADP + choline phosphate(1-)  (cytosol)
   Genes: g.239847.CDS.512

142. anteisopentadecanoyl-Diacylglycerol kinase (IAPDGK)
   ATP + 1,2-Dianteisopentadecanoyl-sn-glycerol -> proton + ADP + 1,2-dianteisopentadecanoyl-sn-glycerol 3-phosphate (12-methyl-tetradecanoyl, anteiso-C15)  (cytosol)
   Genes: g.239847.CDS.2521

143. isohexadecanoyl-Diacylglycerol kinase (IHXDGK)
   ATP + 1,2-Diisohexadecanoyl-sn-glycerol -> proton + ADP + 1,2-diisohexadecanoyl-sn-glycerol 3-phosphate (14-methyl-pentadecanoyl, iso-C16)  (cytosol)
   Genes: g.239847.CDS.2521

144. isopentadecanoyl-Diacylglycerol kinase (IPDGK)
   ATP + 1,2-Diisopentadecanoyl-sn-glycerol -> proton + ADP + 1,2-diisopentadecanoyl-sn-glycerol 3-phosphate (13-methyl-tetradecanoyl, iso-C15)  (cytosol)
   Genes: g.239847.CDS.2521

145. isotetradecanoyl-Diacylglycerol kinase (ITDGK)
   ATP + 1,2-Diisotetradecanoyl-sn-glycerol -> proton + ADP + 1,2-diisotetradecanoyl-sn-glycerol 3-phosphate (12-methyl-tridecanoyl, iso-C14)  (cytosol)
   Genes: g.239847.CDS.2521

146. Lysophospholipase L1 (2-acylglycerophosphoethanolamine, n-C12:0) (LPLIPAL1E120)
   Water + 1-Acyl-sn-glycero-3-phosphoethanolamine (n-C12:0) -> proton + laurate + sn-Glycero-3-phosphoethanolamine  (cytosol)
   Genes: g.239847.CDS.1273

147. Glycerophosphodiester phosphodiesterase (Glycerophosphoethanolamine) (GPDDA2), EC 3.1.4.2, 3.1.4.46
   Water + sn-Glycero-3-phosphoethanolamine -> proton + Ethanolamine + Glycerol 3-phosphate  (cytosol)
   Genes: g.239847.CDS.2268 or g.239847.CDS.538

148. Lysophospholipase L1 (2-acylglycerophosphoethanolamine, n-C14:0) (LPLIPAL1E140)
   Water + 1-Acyl-sn-glycero-3-phosphoethanolamine (n-C14:0) -> proton + tetradecanoate (n-C14:0) + sn-Glycero-3-phosphoethanolamine  (cytosol)
   Genes: g.239847.CDS.1273

149. Lysophospholipase L1 (2-acylglycerophosphoethanolamine, n-C14:1) (LPLIPAL1E141)
   Water + 1-Acyl-sn-glycero-3-phosphoethanolamine (n-C14:1) -> proton + sn-Glycero-3-phosphoethanolamine + tetradecenoate (n-C14:1)  (cytosol)
   Genes: g.239847.CDS.1273

150. Lysophospholipase L1 (2-acylglycerophosphoethanolamine, n-C16:0) (LPLIPAL1E160)
   Water + 1-Acyl-sn-glycero-3-phosphoethanolamine (n-C16:0) -> proton + Hexadecanoate (n-C16:0) + sn-Glycero-3-phosphoethanolamine  (cytosol)
   Genes: g.239847.CDS.1273

151. Lysophospholipase L1 (2-acylglycerophosphoethanolamine, n-C16:1) (LPLIPAL1E161)
   Water + 1-Acyl-sn-glycero-3-phosphoethanolamine (n-C16:1) -> proton + Hexadecenoate (n-C16:1) + sn-Glycero-3-phosphoethanolamine  (cytosol)
   Genes: g.239847.CDS.1273

152. Lysophospholipase L1 (2-acylglycerophosphoethanolamine, n-C18:0) (LPLIPAL1E180)
   Water + 1-Acyl-sn-glycero-3-phosphoethanolamine (n-C18:0) -> proton + octadecanoate (n-C18:0) + sn-Glycero-3-phosphoethanolamine  (cytosol)
   Genes: g.239847.CDS.1273

153. Lysophospholipase L1 (2-acylglycerophosphoethanolamine, n-C18:1) (LPLIPAL1E181)
   Water + 1-Acyl-sn-glycero-3-phosphoethanolamine (n-C18:1) -> proton + octadecenoate (n-C18:1) + sn-Glycero-3-phosphoethanolamine  (cytosol)
   Genes: g.239847.CDS.1273

154. Lysophospholipase L1 (2-acylglycerophosphoglycerol, n-C12:0) (LPLIPAL1G120)
   Water + 1-Acyl-sn-glycero-3-phosphoglycerol (n-C12:0) -> proton + laurate + Glycerophosphoglycerol  (cytosol)
   Genes: g.239847.CDS.1273

155. Glycerophosphodiester phosphodiesterase (Glycerophosphoglycerol) (GPDDA4), EC 3.1.4.46
   Water + Glycerophosphoglycerol -> proton + Glycerol + Glycerol 3-phosphate  (cytosol)
   Genes: g.239847.CDS.2268 or g.239847.CDS.538

156. Lysophospholipase L1 (2-acylglycerophosphoglycerol, n-C14:0) (LPLIPAL1G140)
   Water + 1-Acyl-sn-glycero-3-phosphoglycerol (n-C14:0) -> proton + tetradecanoate (n-C14:0) + Glycerophosphoglycerol  (cytosol)
   Genes: g.239847.CDS.1273

157. Lysophospholipase L1 (2-acylglycerophosphoglycerol, n-C14:1) (LPLIPAL1G141)
   Water + 1-Acyl-sn-glycero-3-phosphoglycerol (n-C14:1) -> proton + Glycerophosphoglycerol + tetradecenoate (n-C14:1)  (cytosol)
   Genes: g.239847.CDS.1273

158. Lysophospholipase L1 (2-acylglycerophosphoglycerol, n-C16:0) (LPLIPAL1G160)
   Water + 1-Acyl-sn-glycero-3-phosphoglycerol (n-C16:0) -> proton + Hexadecanoate (n-C16:0) + Glycerophosphoglycerol  (cytosol)
   Genes: g.239847.CDS.1273

159. Lysophospholipase L1 (2-acylglycerophosphoglycerol, n-C16:1) (LPLIPAL1G161)
   Water + 1-Acyl-sn-glycero-3-phosphoglycerol (n-C16:1) -> proton + Hexadecenoate (n-C16:1) + Glycerophosphoglycerol  (cytosol)
   Genes: g.239847.CDS.1273

160. Lysophospholipase L1 (2-acylglycerophosphoglycerol, n-C18:0) (LPLIPAL1G180)
   Water + 1-Acyl-sn-glycero-3-phosphoglycerol (n-C18:0) -> proton + octadecanoate (n-C18:0) + Glycerophosphoglycerol  (cytosol)
   Genes: g.239847.CDS.1273

161. Lysophospholipase L1 (2-acylglycerophosphoglycerol, n-C18:1) (LPLIPAL1G181)
   Water + 1-Acyl-sn-glycero-3-phosphoglycerol (n-C18:1) -> proton + octadecenoate (n-C18:1) + Glycerophosphoglycerol  (cytosol)
   Genes: g.239847.CDS.1273

162. Lysophospholipase L2 (2-acylglycerophosphotidate, n-C12:0) (LPLIPAL2A120), EC 3.1.1.5
   Water + 2-dodecanoyl-sn-glycerol 3-phosphate -> 2 proton + laurate + Glycerol 3-phosphate  (cytosol)
   Genes: g.239847.CDS.1273

163. Lysophospholipase L2 (2-acylglycerophosphotidate, n-C14:0) (LPLIPAL2A140), EC 3.1.1.5
   Water + 2-tetradecanoyl-sn-glycerol 3-phosphate -> 2 proton + tetradecanoate (n-C14:0) + Glycerol 3-phosphate  (cytosol)
   Genes: g.239847.CDS.1273

164. Lysophospholipase L2 (2-acylglycerophosphotidate, n-C14:1) (LPLIPAL2A141), EC 3.1.1.5
   Water + 2-tetradec-7-enoyl-sn-glycerol 3-phosphate -> 2 proton + Glycerol 3-phosphate + tetradecenoate (n-C14:1)  (cytosol)
   Genes: g.239847.CDS.1273

165. Lysophospholipase L2 (2-acylglycerophosphotidate, n-C16:0) (LPLIPAL2A160), EC 3.1.1.5
   Water + 2-hexadecanoyl-sn-glycerol 3-phosphate -> 2 proton + Hexadecanoate (n-C16:0) + Glycerol 3-phosphate  (cytosol)
   Genes: g.239847.CDS.1273

166. Lysophospholipase L2 (2-acylglycerophosphotidate, n-C16:1) (LPLIPAL2A161)
   Water + 2-hexadec-9-enoyl-sn-glycerol 3-phosphate -> 2 proton + Hexadecenoate (n-C16:1) + Glycerol 3-phosphate  (cytosol)
   Genes: g.239847.CDS.1273

167. Lysophospholipase L2 (2-acylglycerophosphotidate, n-C18:0) (LPLIPAL2A180), EC 3.1.1.5
   Water + 2-octadecanoyl-sn-glycerol 3-phosphate -> 2 proton + octadecanoate (n-C18:0) + Glycerol 3-phosphate  (cytosol)
   Genes: g.239847.CDS.1273

168. Lysophospholipase L2 (2-acylglycerophosphotidate, n-C18:1) (LPLIPAL2A181)
   Water + 2-octadec-11-enoyl-sn-glycerol 3-phosphate -> 2 proton + octadecenoate (n-C18:1) + Glycerol 3-phosphate  (cytosol)
   Genes: g.239847.CDS.1273

169. Lysophospholipase L2 (2-acylglycerophosphoethanolamine, n-C12:0) (LPLIPAL2E120)
   Water + 2-Acyl-sn-glycero-3-phosphoethanolamine (n-C12:0) -> proton + laurate + sn-Glycero-3-phosphoethanolamine  (cytosol)
   Genes: g.239847.CDS.1273

170. Lysophospholipase L2 (2-acylglycerophosphoethanolamine, n-C14:0) (LPLIPAL2E140)
   Water + 2-Acyl-sn-glycero-3-phosphoethanolamine (n-C14:0) -> proton + tetradecanoate (n-C14:0) + sn-Glycero-3-phosphoethanolamine  (cytosol)
   Genes: g.239847.CDS.1273

171. Lysophospholipase L2 (2-acylglycerophosphoethanolamine, n-C14:1) (LPLIPAL2E141)
   Water + 2-Acyl-sn-glycero-3-phosphoethanolamine (n-C14:1) -> proton + sn-Glycero-3-phosphoethanolamine + tetradecenoate (n-C14:1)  (cytosol)
   Genes: g.239847.CDS.1273

172. Lysophospholipase L2 (2-acylglycerophosphoethanolamine, n-C16:0) (LPLIPAL2E160), EC 3.1.1.5
   Water + 2-Acyl-sn-glycero-3-phosphoethanolamine (n-C16:0) -> proton + Hexadecanoate (n-C16:0) + sn-Glycero-3-phosphoethanolamine  (cytosol)
   Genes: g.239847.CDS.1273

173. Lysophospholipase L2 (2-acylglycerophosphoethanolamine, n-C16:1) (LPLIPAL2E161)
   Water + 2-Acyl-sn-glycero-3-phosphoethanolamine (n-C16:1) -> proton + Hexadecenoate (n-C16:1) + sn-Glycero-3-phosphoethanolamine  (cytosol)
   Genes: g.239847.CDS.1273

174. Lysophospholipase L2 (2-acylglycerophosphoethanolamine, n-C18:0) (LPLIPAL2E180), EC 3.1.1.5
   Water + 2-Acyl-sn-glycero-3-phosphoethanolamine (n-C18:0) -> proton + octadecanoate (n-C18:0) + sn-Glycero-3-phosphoethanolamine  (cytosol)
   Genes: g.239847.CDS.1273

175. Lysophospholipase L2 (2-acylglycerophosphoethanolamine, n-C18:1) (LPLIPAL2E181)
   Water + 2-Acyl-sn-glycero-3-phosphoethanolamine (n-C18:1) -> proton + octadecenoate (n-C18:1) + sn-Glycero-3-phosphoethanolamine  (cytosol)
   Genes: g.239847.CDS.1273

176. Lysophospholipase L2 (2-acylglycerophosphoglycerol, n-C12:0) (LPLIPAL2G120)
   Water + 2-Acyl-sn-glycero-3-phosphoglycerol (n-C12:0) -> proton + laurate + Glycerophosphoglycerol  (cytosol)
   Genes: g.239847.CDS.1273

177. Lysophospholipase L2 (2-acylglycerophosphoglycerol, n-C14:0) (LPLIPAL2G140)
   Water + 2-Acyl-sn-glycero-3-phosphoglycerol (n-C14:0) -> proton + tetradecanoate (n-C14:0) + Glycerophosphoglycerol  (cytosol)
   Genes: g.239847.CDS.1273

178. Lysophospholipase L2 (2-acylglycerophosphoglycerol, n-C14:1) (LPLIPAL2G141)
   Water + 2-Acyl-sn-glycero-3-phosphoglycerol (n-C14:1) -> proton + Glycerophosphoglycerol + tetradecenoate (n-C14:1)  (cytosol)
   Genes: g.239847.CDS.1273

179. Lysophospholipase L2 (2-acylglycerophosphoglycerol, n-C16:0) (LPLIPAL2G160)
   Water + 2-Acyl-sn-glycero-3-phosphoglycerol (n-C16:0) -> proton + Hexadecanoate (n-C16:0) + Glycerophosphoglycerol  (cytosol)
   Genes: g.239847.CDS.1273

180. Lysophospholipase L2 (2-acylglycerophosphoglycerol, n-C16:1) (LPLIPAL2G161)
   Water + 2-Acyl-sn-glycero-3-phosphoglycerol (n-C16:1) -> proton + Hexadecenoate (n-C16:1) + Glycerophosphoglycerol  (cytosol)
   Genes: g.239847.CDS.1273

181. Lysophospholipase L2 (2-acylglycerophosphoglycerol, n-C18:0) (LPLIPAL2G180)
   Water + 2-Acyl-sn-glycero-3-phosphoglycerol (n-C18:0) -> proton + octadecanoate (n-C18:0) + Glycerophosphoglycerol  (cytosol)
   Genes: g.239847.CDS.1273

182. Lysophospholipase L2 (2-acylglycerophosphoglycerol, n-C18:1) (LPLIPAL2G181)
   Water + 2-Acyl-sn-glycero-3-phosphoglycerol (n-C18:1) -> proton + octadecenoate (n-C18:1) + Glycerophosphoglycerol  (cytosol)
   Genes: g.239847.CDS.1273

183. phosphoethanolamine cytidyltransferase (PETHCT), EC 2.7.7.14
   proton + CTP + O-phosphonatoethanaminium(1-) -> Diphosphate + CDP-ethanolamine(1-)  (cytosol)
   Genes: g.239847.CDS.2939